agita_genomic (mishakula-group/Dechloromonas_agitata_GSM): Histidine metabolism
Organism: an organism or community that the file does not name
13 reactions and 13 genes.
The model file names no subsystems; reactions are grouped by the subsystem or pathway that their identifiers have in BiGG, VMH, KEGG or MetaCyc, so a group may be only a fragment of its pathway.

reaction | equation | compartment | EC | gene rule | PMID
agitata_ATPPRT_agitata_c: 1-(5-phospho-D-ribosyl)-ATP:diphosphate phospho-alpha-D-ribosyl-transferase | ATP0 [agitata_c] + PRPP0 [agitata_c] + 0.01 agitata_ATPPRT_agitata_c lower bound [fraction_reaction] → H+0 [agitata_c] + PPi0 [agitata_c] + Phosphoribosyl-ATP0 [agitata_c] | several | 2.4.2.17 | agitata_NZ_KI912532_1_1774743_1775381 | -
agitata_rxn02159_agitata_c0_agitata_c: L-Histidinol:NAD+ oxidoreductase | L-Histidinol0 [agitata_c] + NAD0 [agitata_c] + 0.01 agitata_rxn02159_agitata_c0_agitata_c upper bound [fraction_reaction] ⇌ L-Histidinal0 [agitata_c] + H+0 [agitata_c] + NADH0 [agitata_c] + 0.01 agitata_rxn02159_agitata_c0_agitata_c lower bound [fraction_reaction] | several | 1.1.1.23 | agitata_NZ_KI912532_1_1775395_1776690 | -
agitata_rxn00863_agitata_c0_agitata_c: L-histidinal:NAD+ oxidoreductase | L-Histidinal0 [agitata_c] + H2O0 [agitata_c] + NAD0 [agitata_c] + 0.01 agitata_rxn00863_agitata_c0_agitata_c upper bound [fraction_reaction] → 2 H+0 [agitata_c] + L-Histidine0 [agitata_c] + NADH0 [agitata_c] | several | 1.1.1.23 | agitata_NZ_KI912532_1_1775395_1776690 | -
agitata_IG3PS_agitata_c: R04558 | AICAR0 [agitata_c] + D-erythro-imidazol-glycerol-phosphate0 [agitata_c] + L-Glutamate0 [agitata_c] + 2 H+0 [agitata_c] + 0.01 agitata_IG3PS_agitata_c upper bound [fraction_reaction] ⇌ L-Glutamine0 [agitata_c] + phosphoribulosylformimino-AICAR-phosphate0 [agitata_c] + 0.01 agitata_IG3PS_agitata_c lower bound [fraction_reaction] | several | 4.3.2.10 | agitata_NZ_KI912532_1_1779563_1780186 and agitata_NZ_KI912532_1_1780976_1781731 | -
agitata_PRICIh_agitata_c: N-(5'-Phospho-D-ribosylformimino)-5-amino-1- (5''-phospho-D-ribosyl)-4-imidazolecarboxamide ketol-isomerase | H+0 [agitata_c] + phosphoribosylformiminoaicar-phosphate0 [agitata_c] + 0.01 agitata_PRICIh_agitata_c upper bound [fraction_reaction] ⇌ phosphoribulosylformimino-AICAR-phosphate0 [agitata_c] + 0.01 agitata_PRICIh_agitata_c lower bound [fraction_reaction] | several | 5.3.1.16 | agitata_NZ_KI912532_1_1780224_1780973 | -
agitata_rxn03400_agitata_c0_agitata_c: 3-Methylimidazole acetaldehyde:NAD+ oxidoreductase | Methylimidazoleacetaldehyde0 [agitata_c] + H2O0 [agitata_c] + NAD0 [agitata_c] + 0.01 agitata_rxn03400_agitata_c0_agitata_c upper bound [fraction_reaction] ⇌ Methylimidazoleacetate0 [agitata_c] + 2 H+0 [agitata_c] + NADH0 [agitata_c] + 0.01 agitata_rxn03400_agitata_c0_agitata_c lower bound [fraction_reaction] | several | 1.2.1.5 | agitata_NZ_KI912532_1_1338042_1336594 or agitata_NZ_KI912532_1_1972421_1970919 | -
agitata_rxn00865_agitata_c0_agitata_c: Nalpha-(beta-alanyl)-L-histidine hydrolase | Carnosine0 [agitata_c] + H2O0 [agitata_c] + 0.01 agitata_rxn00865_agitata_c0_agitata_c upper bound [fraction_reaction] ⇌ beta-Alanine0 [agitata_c] + L-Histidine0 [agitata_c] + 0.01 agitata_rxn00865_agitata_c0_agitata_c lower bound [fraction_reaction] | several | 3.4.13.18 | agitata_NZ_KI912532_1_2873919_2872486 | -
agitata_PRADPh_agitata_c: Phosphoribosyl-ATP pyrophosphohydrolase | H2O0 [agitata_c] + Phosphoribosyl-ATP0 [agitata_c] + 0.01 agitata_PRADPh_agitata_c upper bound [fraction_reaction] → 2 H+0 [agitata_c] + PPi0 [agitata_c] + Phosphoribosyl-AMP0 [agitata_c] | several | 3.6.1.31 | - | -
agitata_PRACHh_agitata_c: 1-(5-phospho-D-ribosyl)-AMP 1,6-hydrolase | H2O0 [agitata_c] + Phosphoribosyl-AMP0 [agitata_c] + 0.01 agitata_PRACHh_agitata_c upper bound [fraction_reaction] ⇌ phosphoribosylformiminoaicar-phosphate0 [agitata_c] + 0.01 agitata_PRACHh_agitata_c lower bound [fraction_reaction] | several | 3.5.4.19 | agitata_NZ_KI912532_1_1781734_1782129 | -
agitata_AOOA_agitata_c: 5-Amino-2-oxopentanoate:2-oxoglutarate aminotransferase | 2-Oxoglutarate0 [agitata_c] + L-histidinol-phosphate0 [agitata_c] + 0.01 agitata_AOOA_agitata_c upper bound [fraction_reaction] ⇌ L-Glutamate0 [agitata_c] + imidazole acetol-phosphate0 [agitata_c] + 0.01 agitata_AOOA_agitata_c lower bound [fraction_reaction] | several | 2.6.1.9 | agitata_NZ_KI912532_1_1778870_1777818 or agitata_NZ_KI912532_1_3331582_3330539 | -
agitata_IGPDH_agitata_c: D-erythro-1-(Imidazol-4-yl)glycerol 3-phosphate hydro-lyase | D-erythro-imidazol-glycerol-phosphate0 [agitata_c] + 0.01 agitata_IGPDH_agitata_c upper bound [fraction_reaction] → H2O0 [agitata_c] + imidazole acetol-phosphate0 [agitata_c] | several | 4.2.1.19 | agitata_NZ_KI912532_1_1778952_1779533 | -
agitata_HDH_agitata_c: L-Histidinol:NAD+ oxidoreductase | H2O0 [agitata_c] + L-Histidinol0 [agitata_c] + 2 NAD0 [agitata_c] + 0.01 agitata_HDH_agitata_c upper bound [fraction_reaction] → 3 H+0 [agitata_c] + L-Histidine0 [agitata_c] + 2 NADH0 [agitata_c] | several | 1.1.1.23 | agitata_NZ_KI912532_1_1775395_1776690 | -
agitata_HISTP_agitata_c: L-Histidinol-phosphate phosphohydrolase | H2O0 [agitata_c] + L-histidinol-phosphate0 [agitata_c] + 0.01 agitata_HISTP_agitata_c upper bound [fraction_reaction] → L-Histidinol0 [agitata_c] + Phosphate0 [agitata_c] | several | 3.1.3.15 | agitata_NZ_KI912532_1_3525582_3526247 | -

Genes: agitata_NZ_KI912532_1_1774743_1775381, agitata_NZ_KI912532_1_1775395_1776690, agitata_NZ_KI912532_1_2873919_2872486, agitata_NZ_KI912532_1_3525582_3526247, agitata_NZ_KI912532_1_1778870_1777818, agitata_NZ_KI912532_1_3331582_3330539, agitata_NZ_KI912532_1_1778952_1779533, agitata_NZ_KI912532_1_1781734_1782129, agitata_NZ_KI912532_1_1779563_1780186, agitata_NZ_KI912532_1_1780976_1781731, agitata_NZ_KI912532_1_1780224_1780973, agitata_NZ_KI912532_1_1338042_1336594, agitata_NZ_KI912532_1_1972421_1970919